Riboflavin metabolism in Liquorilactobacillus mali KCTC 3596 = DSM 20444
Subsystem of Lactobacillus mali KCTC 3596 = DSM 20444 (Tjmoutinho/Lactobacillus), a genome-scale metabolic model of Liquorilactobacillus mali KCTC 3596 = DSM 20444. It holds 3 reactions and 3 genes.
The model file names no subsystems; reactions are grouped by the subsystem or pathway that their identifiers have in BiGG, VMH, KEGG or MetaCyc, so a group may be only a fragment of its pathway.

1. ATP:riboflavin 5'-phosphotransferase (rxn00392_c), EC 2.7.1.26
   ATP + Riboflavin <=> ADP + FMN + H+  (cytosol)
   Genes: (1046596_._6_._peg_._1343 or 1046596_._6_._peg_._1904) and (1046596_._6_._peg_._1343 or 1046596_._6_._peg_._1904)

2. ATP:FMN adenylyltransferase (rxn00122_c), EC 2.7.7.2
   ATP + FMN => PPi + FAD  (cytosol)
   Genes: (1046596_._6_._peg_._1343 or 1046596_._6_._peg_._1904) and (1046596_._6_._peg_._1343 or 1046596_._6_._peg_._1904)

3. 2,5-Diamino-6-hydroxy-4-(5-phosphoribosylamino)-pyrimidine 2-aminohydrolase (rxn02475_c), EC 3.5.4.26
   H2O + H+ + 2,5-Diamino-6-(5'-phosphoribosylamino)-4-pyrimidineone => NH3 + 5-Amino-6--5-phosphoribosylaminouracil  (cytosol)
   Genes: 1046596_._6_._peg_._845